One subsystem of Lactobacillus zymae strain ACA-DC 3411 (Tjmoutinho/Lactobacillus), a genome-scale metabolic model of Levilactobacillus zymae: 5 reactions and 9 genes.
The model file names no subsystems; reactions are grouped by the subsystem or pathway that their identifiers have in BiGG, VMH, KEGG or MetaCyc, so a group may be only a fragment of its pathway.

1. ATP:D-glyceraldehyde 3-phosphotransferase, EC 2.7.1.28
   ATP + D-Glyceraldehyde ⇌ ADP + H+ + Glyceraldehyde3-phosphate  (cytosol)
   Genes: 267363_._3_._peg_._193

2. D-Glucitol:NAD+ 2-oxidoreductase, EC 1.1.1.124, 1.1.1.138, 1.1.1.14
   NAD + Sorbitol ⇌ NADH + H+ + D-Fructose  (cytosol)
   Genes: 267363_._3_._peg_._2535 or 267363_._3_._peg_._2540

3. ATP:D-fructose 1-phosphotransferase, EC 2.7.1.3
   ATP + D-Fructose ⇌ ADP + H+ + D-fructose-1-phosphate  (cytosol)
   Genes: 267363_._3_._peg_._1813 or 267363_._3_._peg_._1913

4. ATP:D-fructose-1-phosphate 6-phosphotransferase, EC 2.7.1.56
   ATP + D-fructose-1-phosphate ⇌ ADP + H+ + D-fructose-1,6-bisphosphate  (cytosol)
   Genes: 267363_._3_._peg_._1975

5. L-Rhamnulose-1-phosphate lactaldehyde-lyase, EC 4.1.2.19
   L-Rhamnulose 1-phosphate ⇌ Glycerone-phosphate + L-Lactaldehyde  (cytosol)
   Genes: 267363_._3_._peg_._2305 or 267363_._3_._peg_._513 or 267363_._3_._peg_._83

Genes: 267363_._3_._peg_._193, 267363_._3_._peg_._1975, 267363_._3_._peg_._1813, 267363_._3_._peg_._1913, 267363_._3_._peg_._2535, 267363_._3_._peg_._2540, 267363_._3_._peg_._2305, 267363_._3_._peg_._513, 267363_._3_._peg_._83

Subsystem: Fructose and mannose metabolism